ibsu1147_bigg (kagekageyamayama/B.subtillis-EPS-GEM): TETRAHYDROBIOPTERIN METABOLISM
Organism: Bacillus subtilis subsp. subtilis str. 168
3 reactions and 2 genes.
The model file names no subsystems; reactions are grouped by the subsystem or pathway that their identifiers have in BiGG, VMH, KEGG or MetaCyc, so a group may be only a fragment of its pathway.

1. GTP cyclohydrolase I (EC 3.5.4.16) type 1;GTP cyclohydrolase I (EC 3.5.4.16) type 2(BSU03340)
   GTP + H2O → Formamidopyrimidine nucleoside triphosphate  (cytosol)
   Genes: folEA [BSU22780] or folEB [BSU03340]

2. GTP cyclohydrolase I (EC 3.5.4.16) type 1;GTP cyclohydrolase I (EC 3.5.4.16) type 2(BSU03340)
   2,5-Diaminopyrimidine nucleoside triphosphate → 2,5-Diamino-6-(5'-triphosphoryl-3',4'-trihydroxy-2'-oxopentyl)-amino-4-oxopyrimidine  (cytosol)
   Genes: folEA [BSU22780] or folEB [BSU03340]

3. GTP cyclohydrolase I (EC 3.5.4.16) type 1;GTP cyclohydrolase I (EC 3.5.4.16) type 2(BSU03340)
   2,5-Diamino-6-(5'-triphosphoryl-3',4'-trihydroxy-2'-oxopentyl)-amino-4-oxopyrimidine → 2-Amino-4-hydroxy-6-(erythro-1,2,3-trihydroxypropyl)dihydropteridine triphosphate + H2O  (cytosol)
   Genes: folEA [BSU22780] or folEB [BSU03340]